Murein Biosynthesis in an organism or community that the file does not name
Subsystem of SRR9219873.asm1 (Gibbons-Lab/2021_microbiome_course_data), a genome-scale metabolic model of an organism or community that the file does not name. It holds 15 reactions and 19 genes.
The model file names no subsystems; reactions are grouped by the subsystem or pathway that their identifiers have in BiGG, VMH, KEGG or MetaCyc, so a group may be only a fragment of its pathway.

1. Murein polymerizing transglycosylase
   2 Undecaprenyl-diphospho-N-acetylmuramoyl-(N-acetylglucosamine)-L-ala-D-glu-meso-2,6-diaminopimeloyl-D-ala-D-ala [cytosol] => 2 H+ [cytosol] + Two linked disacharide pentapeptide murein units (uncrosslinked, middle of chain) [periplasm] + 2 Undecaprenyl diphosphate [cytosol]
   Genes: k141_101_258 or k141_101_321 or k141_116_257 or k141_24_143 or (k141_101_321 and k141_128_42) or (k141_116_257 and k141_128_42) or (k141_128_42 and k141_24_143) or (k141_101_263 and k141_101_321 and k141_128_42) or (k141_101_263 and k141_109_60 and k141_128_42) or (k141_101_263 and k141_116_257 and k141_128_42) or (k141_101_263 and k141_128_42 and k141_24_143)
   MetaNetX MNXR143249

2. Murein crosslinking transpeptidase 1A:(A2pm->D-ala) (periplasm)
   Two linked disacharide pentapeptide murein units (uncrosslinked, middle of chain) => D-Alanine + Two disacharide linked murein units, pentapeptide crosslinked tetrapeptide (A2pm->D-ala) (middle of chain)  (periplasm)
   Genes: k141_101_258 or k141_101_321 or k141_23_53 or k141_24_143 or (k141_101_258 and k141_101_321 and k141_23_53) or (k141_101_258 and k141_23_53 and k141_24_143)
   MetaNetX MNXR101426

3. Murein D,D-carboxypeptidase (murein5px4p) (periplasm), EC 3.4.16.4
   H2O + Two disacharide linked murein units, pentapeptide crosslinked tetrapeptide (A2pm->D-ala) (middle of chain) => D-Alanine + Two disacharide linked murein units, tetrapeptide corsslinked tetrapeptide (A2pm->D-ala) (middle of chain)  (periplasm)
   Genes: k141_109_86 or k141_116_155 or k141_134_121 or k141_23_50 or k141_26_58 or k141_45_48
   MetaNetX MNXR143206

4. Murein L,D-carboxypeptidase (murein5px4p) (periplasm), EC 3.4.17.13
   H2O + Two disacharide linked murein units, pentapeptide crosslinked tetrapeptide (A2pm->D-ala) (middle of chain) => D-Alanyl-D-alanine + Two disacharide linked murein units, tripeptide crosslinked tetrapeptide (A2pm->D-ala) (middle of chain)  (periplasm)
   Genes: k141_128_87 or k141_26_65 or k141_41_292 or k141_45_73 or k141_74_58
   MetaNetX MNXR143237

5. Murein crosslinking transpeptidase 1B:(A2pm->A2pm) (periplasm)
   Two linked disacharide pentapeptide murein units (uncrosslinked, middle of chain) => D-Alanyl-D-alanine + Two disacharide linked murein units, pentapeptide corsslinked tripeptide (A2pm->A2pm) (middle of chain)  (periplasm)
   Genes: k141_101_321 or k141_23_53 or k141_24_143 or k141_41_292 or k141_74_58
   MetaNetX MNXR143204

6. Murein L,D-carboxypeptidase (murein5px3p) (periplasm), EC 3.4.17.13
   H2O + Two disacharide linked murein units, pentapeptide corsslinked tripeptide (A2pm->A2pm) (middle of chain) => D-Alanyl-D-alanine + Two disacharide linked murein units, tripeptide crosslinked tripeptide (A2pm->A2pm) (middle of chain)  (periplasm)
   Genes: k141_128_87 or k141_26_65 or k141_41_292 or k141_45_73 or k141_74_58
   MetaNetX MNXR143241

7. Murein D,D-carboxypeptidase (murein5p5p) (periplasm), EC 3.4.16.4
   H2O + Two linked disacharide pentapeptide murein units (uncrosslinked, middle of chain) => D-Alanine + Two linked disacharide pentapeptide and tetrapeptide murein units (uncrosslinked, middle of chain)  (periplasm)
   Genes: k141_109_86 or k141_116_155 or k141_134_121 or k141_23_50 or k141_26_58 or k141_45_48
   MetaNetX MNXR101431

8. Murein D,D-carboxypeptidase (murein5p4p) (periplasm), EC 3.4.16.4
   H2O + Two linked disacharide pentapeptide and tetrapeptide murein units (uncrosslinked, middle of chain) => D-Alanine + Two linked disacharide tetrapeptide murein units (uncrosslinked, middle of chain)  (periplasm)
   Genes: k141_109_86 or k141_116_155 or k141_134_121 or k141_23_50 or k141_26_58 or k141_45_48
   MetaNetX MNXR143208

9. Murein L,D-carboxypeptidase (murein4p4p) (periplasm), EC 3.4.17.13
   H2O + Two linked disacharide tetrapeptide murein units (uncrosslinked, middle of chain) => D-Alanine + Two linked disacharide tetrapeptide and tripeptide murein units (uncrosslinked, middle of chain)  (periplasm)
   Genes: k141_128_87 or k141_26_65 or k141_41_292 or k141_45_73 or k141_74_58
   MetaNetX MNXR143238

10. Murein L,D-carboxypeptidase (murein4p3p) (periplasm), EC 3.4.17.13
   H2O + Two linked disacharide tetrapeptide and tripeptide murein units (uncrosslinked, middle of chain) => D-Alanine + Two linked disacharide tripeptide murein units (uncrosslinked, middle of chain)  (periplasm)
   Genes: k141_128_87 or k141_26_65 or k141_41_292 or k141_45_73 or k141_74_58
   MetaNetX MNXR143240

11. Murein L,D-carboxypeptidase (murein5p5p) (periplasm), EC 3.4.17.13
   H2O + Two linked disacharide pentapeptide murein units (uncrosslinked, middle of chain) => D-Alanyl-D-alanine + Two linked disacharide pentapeptide and tripeptide murein units (uncrosslinked, middle of chain)  (periplasm)
   Genes: k141_128_87 or k141_26_65 or k141_41_292 or k141_45_73 or k141_74_58
   MetaNetX MNXR143239

12. Murein D,D-carboxypeptidase (murein5p3p) (periplasm), EC 3.4.16.4
   H2O + Two linked disacharide pentapeptide and tripeptide murein units (uncrosslinked, middle of chain) => D-Alanine + Two linked disacharide tetrapeptide and tripeptide murein units (uncrosslinked, middle of chain)  (periplasm)
   Genes: k141_109_86 or k141_116_155 or k141_134_121 or k141_23_50 or k141_26_58 or k141_45_48
   MetaNetX MNXR143209

13. Murein polymerizing transglycosylase 2 (three linked units)
   Two linked disacharide pentapeptide murein units (uncrosslinked, middle of chain) [periplasm] + Undecaprenyl-diphospho-N-acetylmuramoyl-(N-acetylglucosamine)-L-ala-D-glu-meso-2,6-diaminopimeloyl-D-ala-D-ala [cytosol] => H+ [cytosol] + Three linked disacharide pentapeptide murein units (uncrosslinked, middle of chain) [periplasm] + Undecaprenyl diphosphate [cytosol]
   Genes: k141_101_321 or k141_116_257 or k141_24_143 or (k141_101_321 and k141_128_42) or (k141_116_257 and k141_128_42) or (k141_128_42 and k141_24_143) or (k141_101_263 and k141_101_321 and k141_128_42) or (k141_101_263 and k141_109_60 and k141_128_42) or (k141_101_263 and k141_116_257 and k141_128_42) or (k141_101_263 and k141_128_42 and k141_24_143)
   MetaNetX MNXR143250

14. Murein crosslinking transpeptidase 1A:(A2pm->D-ala) (periplasm)
   Three linked disacharide pentapeptide murein units (uncrosslinked, middle of chain) => 2 D-Alanine + Three disacharide linked murein units (pentapeptide crosslinked tetrapeptide (A2pm->D-ala) tetrapeptide corsslinked tetrapeptide (A2pm->D-ala)) (middle of chain)  (periplasm)
   Genes: k141_101_258 or k141_101_321 or k141_23_53 or k141_24_143 or (k141_101_258 and k141_101_321 and k141_23_53) or (k141_101_258 and k141_23_53 and k141_24_143)
   MetaNetX MNXR143205

15. Murein D,D-carboxypeptidase (murein5px4px4p) (periplasm), EC 3.4.16.4
   H2O + Three disacharide linked murein units (pentapeptide crosslinked tetrapeptide (A2pm->D-ala) tetrapeptide corsslinked tetrapeptide (A2pm->D-ala)) (middle of chain) => D-Alanine + Three disacharide linked murein units (tetrapeptide crosslinked tetrapeptide (A2pm->D-ala) & tetrapeptide corsslinked tetrapeptide (A2pm->D-ala)) (middle of chain)  (periplasm)
   Genes: k141_109_86 or k141_116_155 or k141_134_121 or k141_23_50 or k141_26_58 or k141_45_48
   MetaNetX MNXR143207